AGORA2 Escherichia coli 96 0939: Transport, periplasmatic (part 2 of 6)
Organism: Escherichia coli 96 0939
1140 reactions.

176. L-alanyl-L-aspartate transport via ABC system, periplasmatic (ALAASPabcpp)
   L-alanyl-L-aspartate [periplasm] + ATP [cytosol] + H2O [cytosol] -> ADP [cytosol] + L-alanyl-L-aspartate [cytosol] + H+ [cytosol] + phosphate [cytosol]

177. L-alanyl-L-glutamine diffusion extracellular to periplasm (ALAGLNtex)
   L-alanyl-L-glutamine [extracellular space] <-> L-alanyl-L-glutamine [periplasm]

178. L-alanyl-L-glutamine transport via ABC system, periplasmatic (ALAGLNabcpp)
   L-alanyl-L-glutamine [periplasm] + ATP [cytosol] + H2O [cytosol] -> ADP [cytosol] + L-alanyl-L-glutamine [cytosol] + H+ [cytosol] + phosphate [cytosol]

179. L-alanyl-L-glutamate diffusion extracellular to periplasm (ALAGLUtex)
   L-alanyl-L-glutamate [extracellular space] <-> L-alanyl-L-glutamate [periplasm]

180. L-alanyl-L-glutamate transport via ABC system, periplasmatic (ALAGLUabcpp)
   L-alanyl-L-glutamate [periplasm] + ATP [cytosol] + H2O [cytosol] -> ADP [cytosol] + L-alanyl-L-glutamate [cytosol] + H+ [cytosol] + phosphate [cytosol]

181. L-alanylglycine diffusion extracellular to periplasm (ALAGLYtex)
   L-alanylglycine [extracellular space] <-> L-alanylglycine [periplasm]

182. L-alanylglycine transport via ABC system, periplasmatic (ALAGLYabcpp)
   L-alanylglycine [periplasm] + ATP [cytosol] + H2O [cytosol] -> ADP [cytosol] + L-alanylglycine [cytosol] + H+ [cytosol] + phosphate [cytosol]

183. L-alanyl-L-histidine diffusion extracellular to periplasm (ALAHIStex)
   L-alanyl-L-histidine [extracellular space] <-> L-alanyl-L-histidine [periplasm]

184. L-alanyl-L-histidine transport via ABC system, periplasmatic (ALAHISabcpp)
   L-alanyl-L-histidine [periplasm] + ATP [cytosol] + H2O [cytosol] -> ADP [cytosol] + L-alanyl-L-histidine [cytosol] + H+ [cytosol] + phosphate [cytosol]

185. L-alanyl-L-leucine diffusion extracellular to periplasm (ALALEUtex)
   L-alanyl-L-leucine [extracellular space] <-> L-alanyl-L-leucine [periplasm]

186. L-alanyl-L-leucine transport via ABC system, periplasmatic (ALALEUabcpp)
   L-alanyl-L-leucine [periplasm] + ATP [cytosol] + H2O [cytosol] -> ADP [cytosol] + L-alanyl-L-leucine [cytosol] + H+ [cytosol] + phosphate [cytosol]

187. L-alanyl-L-threonine diffusion extracellular to periplasm (ALATHRtex)
   L-alanyl-L-threonine [extracellular space] <-> L-alanyl-L-threonine [periplasm]

188. L-alanyl-L-threonine transport via ABC system, periplasmatic (ALATHRabcpp)
   L-alanyl-L-threonine [periplasm] + ATP [cytosol] + H2O [cytosol] -> ADP [cytosol] + L-alanyl-L-threonine [cytosol] + H+ [cytosol] + phosphate [cytosol]

189. D-alanine diffusion extracellular to periplasm (ALA_Dtex)
   D-alanine [extracellular space] <-> D-alanine [periplasm]

190. D-Alanine Transport via Proton Symport, periplasmatic (DALAt2rpp)
   D-alanine [periplasm] + H+ [periplasm] <-> D-alanine [cytosol] + H+ [cytosol]

191. L-alanine diffusion extracellular to periplasm (ALA_Ltex)
   L-alanine [extracellular space] <-> L-alanine [periplasm]

192. Transport of Alanine via Pat4, periplasmatic (ALAPAT4tepp)
   L-alanine [periplasm] <-> L-alanine [cytosol]

193. L-alanine transport in via proton symport, periplasmatic (ALAt2pp)
   L-alanine [periplasm] + H+ [periplasm] -> L-alanine [cytosol] + H+ [cytosol]

194. Allantoin diffusion extracellular to periplasm (ALLTNtex)
   Allantoin [extracellular space] <-> Allantoin [periplasm]

195. Allatoin transport in via proton symport, periplasmatic (ALLTNt2rpp)
   Allantoin [periplasm] + H+ [periplasm] <-> Allantoin [cytosol] + H+ [cytosol]

196. 4-Hydroxyalprazolam Glucuronide diffusion extracellular to periplasm (ALPZ_4OH_GLCtex)
   4-Hydroxyalprazolam Glucuronide [extracellular space] <-> 4-Hydroxyalprazolam Glucuronide [periplasm]

197. Glucuronate transport in via proton symport 4-Hydroxyalprazolam Glucuronide, periplasmatic (ALPZ_4OH_GLCt2pp)
   4-Hydroxyalprazolam Glucuronide [periplasm] + H+ [periplasm] -> 4-Hydroxyalprazolam Glucuronide [cytosol] + H+ [cytosol]

198. beta-glucuronidase reaction product export 4-Hydroxyalprazolam, periplasmatic (ALPZ_4OHtepp)
   4-Hydroxyalprazolam [cytosol] -> 4-Hydroxyalprazolam [periplasm]

199. 4-Hydroxyalprazolam diffusion extracellular to periplasm (ALPZ_4OHtex)
   4-Hydroxyalprazolam [extracellular space] <-> 4-Hydroxyalprazolam [periplasm]

200. Alpha-Hydroxyalprazolam Glucuronide diffusion extracellular to periplasm (ALPZ_AOH_GLCtex)
   Alpha-Hydroxyalprazolam Glucuronide [extracellular space] <-> Alpha-Hydroxyalprazolam Glucuronide [periplasm]

201. Glucuronate transport in via proton symport Alpha-Hydroxyalprazolam Glucuronide, periplasmatic (ALPZ_AOH_GLCt2pp)
   Alpha-Hydroxyalprazolam Glucuronide [periplasm] + H+ [periplasm] -> Alpha-Hydroxyalprazolam Glucuronide [cytosol] + H+ [cytosol]

202. beta-glucuronidase reaction product export Alpha-Hydroxyalprazolam, periplasmatic (ALPZ_AOHtepp)
   Alpha-Hydroxyalprazolam [cytosol] -> Alpha-Hydroxyalprazolam [periplasm]

203. Alpha-Hydroxyalprazolam diffusion extracellular to periplasm (ALPZ_AOHtex)
   Alpha-Hydroxyalprazolam [extracellular space] <-> Alpha-Hydroxyalprazolam [periplasm]

204. Desmethylalfentanil Glucuronide (AM14 Glucuronide) diffusion extracellular to periplasm (AM14_GLCtex)
   Desmethylalfentanil Glucuronide (AM14 Glucuronide) [extracellular space] <-> Desmethylalfentanil Glucuronide (AM14 Glucuronide) [periplasm]

205. Glucuronate transport in via proton symport Desmethylalfentanil Glucuronide (AM14 Glucuronide), periplasmatic (AM14_GLCt2pp)
   Desmethylalfentanil Glucuronide (AM14 Glucuronide) [periplasm] + H+ [periplasm] -> Desmethylalfentanil Glucuronide (AM14 Glucuronide) [cytosol] + H+ [cytosol]

206. beta-glucuronidase reaction product export Desmethylalfentanil (AM14), periplasmatic (AM14tepp)
   Desmethylalfentanil (AM14) [cytosol] -> Desmethylalfentanil (AM14) [periplasm]

207. Desmethylalfentanil (AM14) diffusion extracellular to periplasm (AM14tex)
   Desmethylalfentanil (AM14) [extracellular space] <-> Desmethylalfentanil (AM14) [periplasm]

208. beta-glucuronidase reaction product export AM1c (cyclosporine), periplasmatic (AM1CCStepp)
   AM1c (cyclosporine) [cytosol] -> AM1c (cyclosporine) [periplasm]

209. AM1c (cyclosporine) diffusion extracellular to periplasm (AM1CCStex)
   AM1c (cyclosporine) [extracellular space] <-> AM1c (cyclosporine) [periplasm]

210. AM1c-glucuronide (cyclosporine) diffusion extracellular to periplasm (AM1CGLCtex)
   AM1c-glucuronide (cyclosporine) [extracellular space] <-> AM1c-glucuronide (cyclosporine) [periplasm]

211. Glucuronate transport in via proton symport AM1c-glucuronide (cyclosporine), periplasmatic (AM1CGLCt2pp)
   AM1c-glucuronide (cyclosporine) [periplasm] + H+ [periplasm] -> AM1c-glucuronide (cyclosporine) [cytosol] + H+ [cytosol]

212. N-(4-Hydroxyphenyl)Propanamide Glucuronide (AM5 Glucuronide) diffusion extracellular to periplasm (AM5_GLCtex)
   N-(4-Hydroxyphenyl)Propanamide Glucuronide (AM5 Glucuronide) [extracellular space] <-> N-(4-Hydroxyphenyl)Propanamide Glucuronide (AM5 Glucuronide) [periplasm]

213. Glucuronate transport in via proton symport N-(4-Hydroxyphenyl)Propanamide Glucuronide (AM5 Glucuronide), periplasmatic (AM5_GLCt2pp)
   N-(4-Hydroxyphenyl)Propanamide Glucuronide (AM5 Glucuronide) [periplasm] + H+ [periplasm] -> N-(4-Hydroxyphenyl)Propanamide Glucuronide (AM5 Glucuronide) [cytosol] + H+ [cytosol]

214. beta-glucuronidase reaction product export N-(4-Hydroxyphenyl)Propanamide (AM5), periplasmatic (AM5tepp)
   N-(4-Hydroxyphenyl)Propanamide (AM5) [cytosol] -> N-(4-Hydroxyphenyl)Propanamide (AM5) [periplasm]

215. N-(4-Hydroxyphenyl)Propanamide (AM5) diffusion extracellular to periplasm (AM5tex)
   N-(4-Hydroxyphenyl)Propanamide (AM5) [extracellular space] <-> N-(4-Hydroxyphenyl)Propanamide (AM5) [periplasm]

216. Desmethylnoralfentanil Glucuronide (AM6 Glucuronide) diffusion extracellular to periplasm (AM6_GLCtex)
   Desmethylnoralfentanil Glucuronide (AM6 Glucuronide) [extracellular space] <-> Desmethylnoralfentanil Glucuronide (AM6 Glucuronide) [periplasm]

217. Glucuronate transport in via proton symport Desmethylnoralfentanil Glucuronide (AM6 Glucuronide), periplasmatic (AM6_GLCt2pp)
   Desmethylnoralfentanil Glucuronide (AM6 Glucuronide) [periplasm] + H+ [periplasm] -> Desmethylnoralfentanil Glucuronide (AM6 Glucuronide) [cytosol] + H+ [cytosol]

218. beta-glucuronidase reaction product export Desmethylnoralfentanil (AM6), periplasmatic (AM6tepp)
   Desmethylnoralfentanil (AM6) [cytosol] -> Desmethylnoralfentanil (AM6) [periplasm]

219. Desmethylnoralfentanil (AM6) diffusion extracellular to periplasm (AM6tex)
   Desmethylnoralfentanil (AM6) [extracellular space] <-> Desmethylnoralfentanil (AM6) [periplasm]

220. Carboxylamiodarone Glucuronide (M19) diffusion extracellular to periplasm (AMIO_C_GLCtex)
   Carboxylamiodarone Glucuronide (M19) [extracellular space] <-> Carboxylamiodarone Glucuronide (M19) [periplasm]

221. Glucuronate transport in via proton symport Carboxylamiodarone Glucuronide (M19), periplasmatic (AMIO_C_GLCt2pp)
   Carboxylamiodarone Glucuronide (M19) [periplasm] + H+ [periplasm] -> Carboxylamiodarone Glucuronide (M19) [cytosol] + H+ [cytosol]

222. beta-glucuronidase reaction product export Carboxylamiodarone (M12), periplasmatic (AMIO_Ctepp)
   Carboxylamiodarone (M12) [cytosol] -> Carboxylamiodarone (M12) [periplasm]

223. Carboxylamiodarone (M12) diffusion extracellular to periplasm (AMIO_Ctex)
   Carboxylamiodarone (M12) [extracellular space] <-> Carboxylamiodarone (M12) [periplasm]

224. Amiodarone Glucuronide (M16) diffusion extracellular to periplasm (AMIO_GLCtex)
   Amiodarone Glucuronide (M16) [extracellular space] <-> Amiodarone Glucuronide (M16) [periplasm]

225. Glucuronate transport in via proton symport Amiodarone Glucuronide (M16), periplasmatic (AMIO_GLCt2pp)
   Amiodarone Glucuronide (M16) [periplasm] + H+ [periplasm] -> Amiodarone Glucuronide (M16) [cytosol] + H+ [cytosol]

226. beta-glucuronidase reaction product export Amiodarone, periplasmatic (AMIOtepp)
   Amiodarone [cytosol] -> Amiodarone [periplasm]

227. Amiodarone diffusion extracellular to periplasm (AMIOtex)
   Amiodarone [extracellular space] <-> Amiodarone [periplasm]

228. Amantadine M6 Glucuronide diffusion extracellular to periplasm (AMNTD_M6_GLCtex)
   Amantadine M6 Glucuronide [extracellular space] <-> Amantadine M6 Glucuronide [periplasm]

229. Glucuronate transport in via proton symport Amantadine M6 Glucuronide, periplasmatic (AMNTD_M6_GLCt2pp)
   Amantadine M6 Glucuronide [periplasm] + H+ [periplasm] -> Amantadine M6 Glucuronide [cytosol] + H+ [cytosol]

230. beta-glucuronidase reaction product export Oxidation Product Of M3 M6, periplasmatic (AMNTD_M6tepp)
   Oxidation Product Of M3 M6 [cytosol] -> Oxidation Product Of M3 M6 [periplasm]

231. Oxidation Product Of M3 M6 diffusion extracellular to periplasm (AMNTD_M6tex)
   Oxidation Product Of M3 M6 [extracellular space] <-> Oxidation Product Of M3 M6 [periplasm]

232. 4-Aminobenzoylglycine Glucuronide diffusion extracellular to periplasm (AMN_B_GLY_GLCtex)
   4-Aminobenzoylglycine Glucuronide [extracellular space] <-> 4-Aminobenzoylglycine Glucuronide [periplasm]

233. Glucuronate transport in via proton symport 4-Aminobenzoylglycine Glucuronide, periplasmatic (AMN_B_GLY_GLCt2pp)
   4-Aminobenzoylglycine Glucuronide [periplasm] + H+ [periplasm] -> 4-Aminobenzoylglycine Glucuronide [cytosol] + H+ [cytosol]

234. beta-glucuronidase reaction product export 4-Aminobenzoylglycine, periplasmatic (AMN_B_GLYtepp)
   4-Aminobenzoylglycine [cytosol] -> 4-Aminobenzoylglycine [periplasm]

235. 4-Aminobenzoylglycine diffusion extracellular to periplasm (AMN_B_GLYtex)
   4-Aminobenzoylglycine [extracellular space] <-> 4-Aminobenzoylglycine [periplasm]

236. 7-Amino Nitrozepam diffusion extracellular to periplasm (ANZPtex)
   7-Amino Nitrozepam [extracellular space] <-> 7-Amino Nitrozepam [periplasm]

237. L-arabinose diffusion extracellular to periplasm (ARAB_Ltex)
   L-arabinose [extracellular space] <-> L-arabinose [periplasm]

238. L-arabinose transport via ABC system, periplasmatic (ARBabcpp), EC 3.6.3.17
   L-arabinose [periplasm] + ATP [cytosol] + H2O [cytosol] -> ADP [cytosol] + L-arabinose [cytosol] + H+ [cytosol] + phosphate [cytosol]

239. L-arabinose transport via proton symport, periplasmatic (ARBt2rpp)
   L-arabinose [periplasm] + H+ [periplasm] <-> L-arabinose [cytosol] + H+ [cytosol]

240. Arbutin diffusion extracellular to periplasm (ARBTtex)
   Arbutin [extracellular space] <-> Arbutin [periplasm]

241. arbutin transport via PEP:Pyr PTS, periplasmatic (ARBTptspp)
   Arbutin [periplasm] + Phosphoenolpyruvate [cytosol] -> Arbutin 6-phosphate [cytosol] + Pyruvate [cytosol]

242. L-arginine diffusion extracellular to periplasm (ARG_Ltex)
   L-arginine [extracellular space] <-> L-arginine [periplasm]

243. Y+Lat2 Utilized Transport, periplasmatic (r1667pp)
   L-arginine [periplasm] + Ornithine [cytosol] <-> L-arginine [cytosol] + Ornithine [periplasm]

244. ornithine transport via ABC system, periplasmatic (ORNabcpp), EC 3.6.3.21
   ATP [cytosol] + H2O [cytosol] + Ornithine [periplasm] -> ADP [cytosol] + H+ [cytosol] + Ornithine [cytosol] + phosphate [cytosol]

245. putrescine/ornithine antiporter, periplasmatic (PTRCORNt7pp)
   Ornithine [cytosol] + Putrescine [periplasm] <-> Ornithine [periplasm] + Putrescine [cytosol]

246. Ornithine diffusion extracellular to periplasm (ORNtex)
   Ornithine [extracellular space] <-> Ornithine [periplasm]

247. putrescine excretion (cytosol to extracellular), periplasmatic (PTRCtex2pp)
   Putrescine [cytosol] -> Putrescine [periplasm]

248. Putrescine-ABC transport, periplasmatic (PTRCabcpp), EC 3.6.3.31
   ATP [cytosol] + H2O [cytosol] + Putrescine [periplasm] -> ADP [cytosol] + H+ [cytosol] + phosphate [cytosol] + Putrescine [cytosol]

249. putrescine transport in via proton symport, periplasmatic (PTRCt2pp)
   H+ [periplasm] + Putrescine [periplasm] -> H+ [cytosol] + Putrescine [cytosol]

250. Putrescine diffusion extracellular to periplasm (PTRCtex)
   Putrescine [extracellular space] <-> Putrescine [periplasm]

251. L-asparagine diffusion extracellular to periplasm (ASN_Ltex)
   L-asparagine [extracellular space] <-> L-asparagine [periplasm]

252. L-asparagine reversible transport via proton symport, periplasmatic (ASNt2rpp)
   L-asparagine [periplasm] + H+ [periplasm] <-> L-asparagine [cytosol] + H+ [cytosol]

253. arsenite diffusion extracellular to periplasm (ASO3tex)
   arsenite [extracellular space] <-> arsenite [periplasm]

254. arsenite transport via diffusion, periplasmatic (ASO3tpp)
   arsenite [periplasm] <-> arsenite [cytosol]

255. arsenate diffusion extracellular to periplasm (ASO4tex)
   arsenate [extracellular space] <-> arsenate [periplasm]

256. Arsenate transport via permease, periplasmatic (ASO4tpp)
   arsenate [periplasm] <-> arsenate [cytosol]

257. L-aspartate diffusion extracellular to periplasm (ASP_Ltex)
   L-aspartate [extracellular space] <-> L-aspartate [periplasm]

258. L-aspartate transport via ABC system, periplasmatic (ASPabcpp), EC 3.6.3.21
   L-aspartate [periplasm] + ATP [cytosol] + H2O [cytosol] -> ADP [cytosol] + L-aspartate [cytosol] + H+ [cytosol] + phosphate [cytosol]

259. Aspartate transport via proton symport (2 H) irreversible, periplasmatic (ASPt2_2ipp)
   L-aspartate [periplasm] + 2 H+ [periplasm] -> L-aspartate [cytosol] + 2 H+ [cytosol]

260. L-asparate transport via proton symport (3 H), periplasmatic (ASPt2_3pp)
   L-aspartate [periplasm] + 3 H+ [periplasm] -> L-aspartate [cytosol] + 3 H+ [cytosol]

261. beta-glucuronidase reaction product export atorvastatin-acid, periplasmatic (ATVACIDtepp)
   atorvastatin-acid [cytosol] -> atorvastatin-acid [periplasm]

262. atorvastatin-acid diffusion extracellular to periplasm (ATVACIDtex)
   atorvastatin-acid [extracellular space] <-> atorvastatin-acid [periplasm]

263. atorvastatin-acyl-glucuronide / G2 diffusion extracellular to periplasm (ATVACYLGLUCtex)
   atorvastatin-acyl-glucuronide / G2 [extracellular space] <-> atorvastatin-acyl-glucuronide / G2 [periplasm]

264. Glucuronate transport in via proton symport atorvastatin-acyl-glucuronide / G2, periplasmatic (ATVACYLGLUCt2pp)
   atorvastatin-acyl-glucuronide / G2 [periplasm] + H+ [periplasm] -> atorvastatin-acyl-glucuronide / G2 [cytosol] + H+ [cytosol]

265. atorvastatin-ether-glucuronide -G1 diffusion extracellular to periplasm (ATVETHGLUCtex)
   atorvastatin-ether-glucuronide -G1 [extracellular space] <-> atorvastatin-ether-glucuronide -G1 [periplasm]

266. Glucuronate transport in via proton symport atorvastatin-ether-glucuronide -G1, periplasmatic (ATVETHGLUCt2pp)
   atorvastatin-ether-glucuronide -G1 [periplasm] + H+ [periplasm] -> atorvastatin-ether-glucuronide -G1 [cytosol] + H+ [cytosol]

267. atorvastatin-lactone-ether-glucuronide / G3 diffusion extracellular to periplasm (ATVLACGLUCtex)
   atorvastatin-lactone-ether-glucuronide / G3 [extracellular space] <-> atorvastatin-lactone-ether-glucuronide / G3 [periplasm]

268. Glucuronate transport in via proton symport atorvastatin-lactone-ether-glucuronide / G3, periplasmatic (ATVLACGLUCt2pp)
   atorvastatin-lactone-ether-glucuronide / G3 [periplasm] + H+ [periplasm] -> atorvastatin-lactone-ether-glucuronide / G3 [cytosol] + H+ [cytosol]

269. beta-glucuronidase reaction product export atorvastatin-lactone, periplasmatic (ATVLACtepp)
   atorvastatin-lactone [cytosol] -> atorvastatin-lactone [periplasm]

270. atorvastatin-lactone diffusion extracellular to periplasm (ATVLACtex)
   atorvastatin-lactone [extracellular space] <-> atorvastatin-lactone [periplasm]

271. Bis-(P-Hydroxy-Phenyl)-Pyridyl-2-Methane Glucuronide diffusion extracellular to periplasm (BHPM_GLCtex)
   Bis-(P-Hydroxy-Phenyl)-Pyridyl-2-Methane Glucuronide [extracellular space] <-> Bis-(P-Hydroxy-Phenyl)-Pyridyl-2-Methane Glucuronide [periplasm]

272. Glucuronate transport in via proton symport Bis-(P-Hydroxy-Phenyl)-Pyridyl-2-Methane Glucuronide, periplasmatic (BHPM_GLCt2pp)
   Bis-(P-Hydroxy-Phenyl)-Pyridyl-2-Methane Glucuronide [periplasm] + H+ [periplasm] -> Bis-(P-Hydroxy-Phenyl)-Pyridyl-2-Methane Glucuronide [cytosol] + H+ [cytosol]

273. beta-glucuronidase reaction product export (Bis-(P-Hydroxyphenyl)-Pyridyl-2-Methane, periplasmatic (BHPMtepp)
   (Bis-(P-Hydroxyphenyl)-Pyridyl-2-Methane [cytosol] -> (Bis-(P-Hydroxyphenyl)-Pyridyl-2-Methane [periplasm]

274. (Bis-(P-Hydroxyphenyl)-Pyridyl-2-Methane diffusion extracellular to periplasm (BHPMtex)
   (Bis-(P-Hydroxyphenyl)-Pyridyl-2-Methane [extracellular space] <-> (Bis-(P-Hydroxyphenyl)-Pyridyl-2-Methane [periplasm]

275. beta-glucuronidase reaction product export BILR 355, periplasmatic (BILR_355tepp)
   BILR 355 [cytosol] -> BILR 355 [periplasm]

276. BILR 355 diffusion extracellular to periplasm (BILR_355tex)
   BILR 355 [extracellular space] <-> BILR 355 [periplasm]

277. BILR M10 diffusion extracellular to periplasm (BILR_M10tex)
   BILR M10 [extracellular space] <-> BILR M10 [periplasm]

278. Glucuronate transport in via proton symport BILR M10, periplasmatic (BILR_M10t2pp)
   BILR M10 [periplasm] + H+ [periplasm] -> BILR M10 [cytosol] + H+ [cytosol]

279. BILR M12 diffusion extracellular to periplasm (BILR_M12tex)
   BILR M12 [extracellular space] <-> BILR M12 [periplasm]

280. Glucuronate transport in via proton symport BILR M12, periplasmatic (BILR_M12t2pp)
   BILR M12 [periplasm] + H+ [periplasm] -> BILR M12 [cytosol] + H+ [cytosol]

281. beta-glucuronidase reaction product export BILR M14, periplasmatic (BILR_M14tepp)
   BILR M14 [cytosol] -> BILR M14 [periplasm]

282. BILR M14 diffusion extracellular to periplasm (BILR_M14tex)
   BILR M14 [extracellular space] <-> BILR M14 [periplasm]

283. BILR M15 diffusion extracellular to periplasm (BILR_M15tex)
   BILR M15 [extracellular space] <-> BILR M15 [periplasm]

284. Glucuronate transport in via proton symport BILR M15, periplasmatic (BILR_M15t2pp)
   BILR M15 [periplasm] + H+ [periplasm] -> BILR M15 [cytosol] + H+ [cytosol]

285. BILR M16 diffusion extracellular to periplasm (BILR_M16tex)
   BILR M16 [extracellular space] <-> BILR M16 [periplasm]

286. Glucuronate transport in via proton symport BILR M16, periplasmatic (BILR_M16t2pp)
   BILR M16 [periplasm] + H+ [periplasm] -> BILR M16 [cytosol] + H+ [cytosol]

287. beta-glucuronidase reaction product export BILR M7, periplasmatic (BILR_M7tepp)
   BILR M7 [cytosol] -> BILR M7 [periplasm]

288. BILR M7 diffusion extracellular to periplasm (BILR_M7tex)
   BILR M7 [extracellular space] <-> BILR M7 [periplasm]

289. Bosentan Glucuronide diffusion extracellular to periplasm (BSN_GLCtex)
   Bosentan Glucuronide [extracellular space] <-> Bosentan Glucuronide [periplasm]

290. Glucuronate transport in via proton symport Bosentan Glucuronide, periplasmatic (BSN_GLCt2pp)
   Bosentan Glucuronide [periplasm] + H+ [periplasm] -> Bosentan Glucuronide [cytosol] + H+ [cytosol]

291. beta-glucuronidase reaction product export Bosentan, periplasmatic (BSNtepp)
   Bosentan [cytosol] -> Bosentan [periplasm]

292. Bosentan diffusion extracellular to periplasm (BSNtex)
   Bosentan [extracellular space] <-> Bosentan [periplasm]

293. Biotin diffusion extracellular to periplasm (BTNtex)
   Biotin [extracellular space] <-> Biotin [periplasm]

294. Biotin uptake via permease (reversible), periplasmatic (BTNT5rpp)
   Biotin [periplasm] <-> Biotin [cytosol]

295. butanesulfonate diffusion extracellular to periplasm (BUTSO3tex)
   butanesulfonate [extracellular space] <-> butanesulfonate [periplasm]

296. butanesulfonate transport via ABC system, periplasmatic (BUTSO3abcpp)
   ATP [cytosol] + butanesulfonate [periplasm] + H2O [cytosol] -> ADP [cytosol] + butanesulfonate [cytosol] + H+ [cytosol] + phosphate [cytosol]

297. Benzamide transport via proton symport, periplasm (BZAMt2rpp)
   Benzamide [periplasm] + H+ [periplasm] <-> Benzamide [cytosol] + H+ [cytosol]

298. Benzoic Acid Glucuronide diffusion extracellular to periplasm (BZ_GLCtex)
   Benzoic Acid Glucuronide [extracellular space] <-> Benzoic Acid Glucuronide [periplasm]

299. Glucuronate transport in via proton symport Benzoic Acid Glucuronide, periplasmatic (BZ_GLCt2pp)
   Benzoic Acid Glucuronide [periplasm] + H+ [periplasm] -> Benzoic Acid Glucuronide [cytosol] + H+ [cytosol]

300. beta-glucuronidase reaction product export Benzoate, periplasmatic (BZtepp)
   benzoate [cytosol] -> benzoate [periplasm]

301. benzoate diffusion extracellular to periplasm (BZtex)
   benzoate [extracellular space] <-> benzoate [periplasm]

302. chenodeoxycholate diffusion extracellular to periplasm (C02528tex)
   chenodeoxycholate [extracellular space] <-> chenodeoxycholate [periplasm]

303. Bile acid transport, chenodeoxycholate, periplasmatic (BIACt2pp)
   chenodeoxycholate [periplasm] + H+ [periplasm] <-> chenodeoxycholate [cytosol] + H+ [cytosol]

304. calcium(2+) diffusion extracellular to periplasm (CA2tex), EC 3.6.3.8
   calcium(2+) [extracellular space] <-> calcium(2+) [periplasm]

305. Calcium transport via proton antiport, irreversible, periplasmatic (CAt4ipp)
   calcium(2+) [periplasm] + H+ [cytosol] -> calcium(2+) [cytosol] + H+ [periplasm]

306. S-carboxy ibuprofen glucuronide diffusion extracellular to periplasm (CARIBUPGLU_Stex)
   S-carboxy ibuprofen glucuronide [extracellular space] <-> S-carboxy ibuprofen glucuronide [periplasm]

307. Glucuronate transport in via proton symport (in),S-carboxy ibuprofen glucuronide, periplasmatic (CARIBUPGLU_St2pp)
   S-carboxy ibuprofen glucuronide [periplasm] + H+ [periplasm] -> S-carboxy ibuprofen glucuronide [cytosol] + H+ [cytosol]

308. beta-glucuronidase reaction product export,S-carboxy ibuprofen, periplasmatic (CARIBUP_Stepp)
   S-carboxy ibuprofen [cytosol] -> S-carboxy ibuprofen [periplasm]

309. S-carboxy ibuprofen diffusion extracellular to periplasm (CARIBUP_Stex)
   S-carboxy ibuprofen [extracellular space] <-> S-carboxy ibuprofen [periplasm]

310. Cob(I)alamin diffusion extracellular to periplasm (CBL1tex)
   Cob(I)alamin [extracellular space] <-> Cob(I)alamin [periplasm]

311. Cob(1)alamin transport via ABC system, periplasmatic (CBL1abcpp), EC 3.6.3.33
   ATP [cytosol] + Cob(I)alamin [periplasm] + H2O [cytosol] -> ADP [cytosol] + Cob(I)alamin [cytosol] + H+ [cytosol] + phosphate [cytosol]

312. Cobalamin secretion, periplasmatic (CBl1tepp)
   Cob(I)alamin [cytosol] -> Cob(I)alamin [periplasm]

313. Cob(II)alamin diffusion extracellular to periplasm (CBL2tex)
   Cob(II)alamin [extracellular space] <-> Cob(II)alamin [periplasm]

314. Cob(II)alamin transport via ABC system, periplasmatic (CBL2abcpp)
   ATP [cytosol] + Cob(II)alamin [periplasm] + H2O [cytosol] -> ADP [cytosol] + Cob(II)alamin [cytosol] + H+ [cytosol] + phosphate [cytosol]

315. Carbamazepine Glucuronide diffusion extracellular to periplasm (CBZ_GLCtex)
   Carbamazepine Glucuronide [extracellular space] <-> Carbamazepine Glucuronide [periplasm]

316. Glucuronate transport in via proton symport Carbamazepine Glucuronide, periplasmatic (CBZ_GLCt2pp)
   Carbamazepine Glucuronide [periplasm] + H+ [periplasm] -> Carbamazepine Glucuronide [cytosol] + H+ [cytosol]

317. beta-glucuronidase reaction product export Carbamazepine, periplasmatic (CBZtepp)
   Carbamazepine [cytosol] -> Carbamazepine [periplasm]

318. Carbamazepine diffusion extracellular to periplasm (CBZtex)
   Carbamazepine [extracellular space] <-> Carbamazepine [periplasm]

319. cadmium transport out via ABC system, periplasmatic (CD2abc1pp)
   ATP [cytosol] + Cadmium [cytosol] + H2O [cytosol] -> ADP [cytosol] + Cadmium [periplasm] + H+ [cytosol] + phosphate [cytosol]

320. Cadmium diffusion extracellular to periplasm (CD2tex)
   Cadmium [extracellular space] <-> Cadmium [periplasm]

321. CD6168 Glucuronide diffusion extracellular to periplasm (CD6168_GLCtex)
   CD6168 Glucuronide [extracellular space] <-> CD6168 Glucuronide [periplasm]

322. Glucuronate transport in via proton symport CD6168 Glucuronide, periplasmatic (CD6168_GLCt2pp)
   CD6168 Glucuronide [periplasm] + H+ [periplasm] -> CD6168 Glucuronide [cytosol] + H+ [cytosol]

323. beta-glucuronidase reaction product export CD6168, periplasmatic (CD6168tepp)
   CD6168 [cytosol] -> CD6168 [periplasm]

324. CD6168 diffusion extracellular to periplasm (CD6168tex)
   CD6168 [extracellular space] <-> CD6168 [periplasm]

325. L-cysteinylglycine diffusion extracellular to periplasm (CGLYtex)
   L-cysteinylglycine [extracellular space] <-> L-cysteinylglycine [periplasm]

326. L-cysteinylglycine transport via ABC system, periplasmatic (CGLYabcpp)
   ATP [cytosol] + L-cysteinylglycine [periplasm] + H2O [cytosol] -> ADP [cytosol] + L-cysteinylglycine [cytosol] + H+ [cytosol] + phosphate [cytosol]

327. Chloramphenicol 3-Glucuronide diffusion extracellular to periplasm (CHLPHNCL_GLCtex)
   Chloramphenicol 3-Glucuronide [extracellular space] <-> Chloramphenicol 3-Glucuronide [periplasm]

328. Glucuronate transport in via proton symport Chloramphenicol 3-Glucuronide, periplasmatic (CHLPHNCL_GLCt2pp)
   Chloramphenicol 3-Glucuronide [periplasm] + H+ [periplasm] -> Chloramphenicol 3-Glucuronide [cytosol] + H+ [cytosol]

329. beta-glucuronidase reaction product export Chloramphenicol, periplasmatic (CHLPHNCLtepp)
   Chloramphenicol [cytosol] -> Chloramphenicol [periplasm]

330. Chloramphenicol diffusion extracellular to periplasm (CHLPHNCLtex)
   Chloramphenicol [extracellular space] <-> Chloramphenicol [periplasm]

331. Cholate diffusion extracellular to periplasm (CHOLATEtex)
   Cholate [extracellular space] <-> Cholate [periplasm]

332. Bile acid transport, cholate, periplasmatic (BIACt1pp)
   Cholate [periplasm] + H+ [periplasm] <-> Cholate [cytosol] + H+ [cytosol]

333. Choline diffusion extracellular to periplasm (CHOLtex)
   Choline [extracellular space] <-> Choline [periplasm]

334. choline transport via proton symport, reversible, periplasmatic (CHLt2rpp)
   Choline [periplasm] + H+ [periplasm] <-> Choline [cytosol] + H+ [cytosol]

335. Citrate diffusion extracellular to periplasm (CITtex)
   Citrate [extracellular space] <-> Citrate [periplasm]

336. Citrate transport via succinate antiport, periplasmatic (CITt7pp)
   Citrate [periplasm] + Succinate [cytosol] <-> Citrate [cytosol] + Succinate [periplasm]

337. succinate transport via proton symport (2 H), periplasmatic (SUCCt2_2pp)
   2 H+ [periplasm] + Succinate [periplasm] -> 2 H+ [cytosol] + Succinate [cytosol]

338. Succinate transport via diffusion, periplasmatic (SUCCtpp)
   Succinate [cytosol] <-> Succinate [periplasm]

339. Succintate transport via proton symport (3 H), periplasmatic (SUCCt2_3pp)
   3 H+ [periplasm] + Succinate [periplasm] -> 3 H+ [cytosol] + Succinate [cytosol]

340. Succinate diffusion extracellular to periplasm (SUCCtex)
   Succinate [extracellular space] <-> Succinate [periplasm]

341. Carboxycelecoxib Glucuronide diffusion extracellular to periplasm (CLCXB_C_GLCtex)
   Carboxycelecoxib Glucuronide [extracellular space] <-> Carboxycelecoxib Glucuronide [periplasm]

342. Glucuronate transport in via proton symport Carboxycelecoxib Glucuronide, periplasmatic (CLCXB_C_GLCt2pp)
   Carboxycelecoxib Glucuronide [periplasm] + H+ [periplasm] -> Carboxycelecoxib Glucuronide [cytosol] + H+ [cytosol]

343. beta-glucuronidase reaction product export Carboxycelecoxib, periplasmatic (CLCXB_Ctepp)
   Carboxycelecoxib [cytosol] -> Carboxycelecoxib [periplasm]

344. Carboxycelecoxib diffusion extracellular to periplasm (CLCXB_Ctex)
   Carboxycelecoxib [extracellular space] <-> Carboxycelecoxib [periplasm]

345. Celecoxib Glucuronide diffusion extracellular to periplasm (CLCXB_GLCtex)
   Celecoxib Glucuronide [extracellular space] <-> Celecoxib Glucuronide [periplasm]

346. Glucuronate transport in via proton symport Celecoxib Glucuronide, periplasmatic (CLCXB_GLCt2pp)
   Celecoxib Glucuronide [periplasm] + H+ [periplasm] -> Celecoxib Glucuronide [cytosol] + H+ [cytosol]

347. beta-glucuronidase reaction product export Celecoxib, periplasmatic (CLCXBtepp)
   Celecoxib [cytosol] -> Celecoxib [periplasm]

348. Celecoxib diffusion extracellular to periplasm (CLCXBtex)
   Celecoxib [extracellular space] <-> Celecoxib [periplasm]

349. beta-glucuronidase reaction product export Clopidogrel Carboxylic Acid, periplasmatic (CLOBI_Ctepp)
   Clopidogrel Carboxylic Acid [cytosol] -> Clopidogrel Carboxylic Acid [periplasm]

350. Clopidogrel Carboxylic Acid diffusion extracellular to periplasm (CLOBI_Ctex)
   Clopidogrel Carboxylic Acid [extracellular space] <-> Clopidogrel Carboxylic Acid [periplasm]

351. Clopidogrel Acyl-Beta-D-Glucuronide diffusion extracellular to periplasm (CLOBI_GLCtex)
   Clopidogrel Acyl-Beta-D-Glucuronide [extracellular space] <-> Clopidogrel Acyl-Beta-D-Glucuronide [periplasm]

352. Glucuronate transport in via proton symport Clopidogrel Acyl-Beta-D-Glucuronide, periplasmatic (CLOBI_GLCt2pp)
   Clopidogrel Acyl-Beta-D-Glucuronide [periplasm] + H+ [periplasm] -> Clopidogrel Acyl-Beta-D-Glucuronide [cytosol] + H+ [cytosol]

353. Chloride diffusion extracellular to periplasm (CLtex)
   Chloride [extracellular space] <-> Chloride [periplasm]

354. Major Facilitator(MFS) TCDB:2.A.1.14.6, periplasmatic (r2137pp)
   Chloride [periplasm] <-> Chloride [cytosol]

355. carbon dioxide diffusion extracellular to periplasm (CO2tex)
   CO2 [extracellular space] <-> CO2 [periplasm]

356. CO2 Transporter via Diffusion, periplasmatic (CO2tpp)
   CO2 [periplasm] <-> CO2 [cytosol]

357. Co2+ diffusion extracellular to periplasm (COBALT2tex)
   Co2+ [extracellular space] <-> Co2+ [periplasm]

358. cobalt transport in/out via permease (no H+), periplasmatic (COBALTt5pp)
   Co2+ [cytosol] <-> Co2+ [periplasm]

359. L-Carnitine diffusion extracellular to periplasm (CRNtex)
   L-Carnitine [extracellular space] <-> L-Carnitine [periplasm]

360. Carnitine/butyrobetaine antiporter, periplasmatic (CRNt7pp)
   L-Carnitine [periplasm] + gamma-butyrobetaine [cytosol] <-> L-Carnitine [cytosol] + gamma-butyrobetaine [periplasm]

361. gamma-butyrobetaine diffusion extracellular to periplasm (GBBTNtex)
   gamma-butyrobetaine [extracellular space] <-> gamma-butyrobetaine [periplasm]

362. beta-glucuronidase reaction product export cerivastatin-M1, periplasmatic (CRVSM1tepp)
   cerivastatin-M1 [cytosol] -> cerivastatin-M1 [periplasm]

363. cerivastatin-M1 diffusion extracellular to periplasm (CRVSM1tex)
   cerivastatin-M1 [extracellular space] <-> cerivastatin-M1 [periplasm]

364. beta-glucuronidase reaction product export cerivastatin-M23, periplasmatic (CRVSM23tepp)
   cerivastatin-M23 [cytosol] -> cerivastatin-M23 [periplasm]

365. cerivastatin-M23 diffusion extracellular to periplasm (CRVSM23tex)
   cerivastatin-M23 [extracellular space] <-> cerivastatin-M23 [periplasm]

366. cytosine diffusion extracellular to periplasm (CSNtex)
   cytosine [extracellular space] <-> cytosine [periplasm]

367. cytosine transport in via proton symport, periplasmatic (CSNt2pp)
   cytosine [periplasm] + H+ [periplasm] -> cytosine [cytosol] + H+ [cytosol]

368. crotonobetaine diffusion extracellular to periplasm (CTBTtex)
   crotonobetaine [extracellular space] <-> crotonobetaine [periplasm]

369. Crotonobetaine transport, periplasmatic (CTBTtpp)
   crotonobetaine [cytosol] -> crotonobetaine [periplasm]

370. Cu2+ diffusion extracellular to periplasm (CU2tex)
   Cu2+ [extracellular space] <-> Cu2+ [periplasm]

371. Copper transport via ABC system, periplasmatic (Cuabcpp)
   ATP [cytosol] + Cu2+ [periplasm] + H2O [cytosol] -> ADP [cytosol] + Cu2+ [cytosol] + H+ [cytosol] + phosphate [cytosol]

372. Copper export via ATPase, periplasmatic (Cut1pp)
   ATP [cytosol] + Cu2+ [cytosol] + H2O [cytosol] -> ADP [cytosol] + Cu2+ [periplasm] + H+ [cytosol] + phosphate [cytosol]